Ascorbate and aldarate metabolism in Escherichia coli KTE76
Subsystem of AGORA2 Escherichia coli KTE76, a genome-scale metabolic model of Escherichia coli KTE76, version 2.01. It holds 8 reactions and 12 genes.

1. 2-Dehydro-3-deoxy-L-arabinonate hydro-lyase (2DDPENTHL), EC 4.2.1.43
   2-Dehydro-3-deoxy-L-pentonate → 2,5-Dioxopentanoate + H2O  (cytosol)
   Genes: WP_000048190.1 or A1UO_RS14175

2. L-ascorbate 6-phosphate lactonase (ASCBPL), EC 3.1.1.-
   L-ascorbate-6-phosphate + H2O → 3-keto-L-gulonate-6-phosphate + H+  (cytosol)
   Genes: A1UO_RS02475

3. galactarate dehydratase (GALCTD), EC 4.2.1.42
   D-Galactarate → 5-Dehydro-4-deoxy-D-glucarate + H2O  (cytosol)
   Genes: (WP_001564146.1 or A1UO_RS08215) or (WP_001551965.1 or A1UO_RS04940)

4. 5-dehydro-4-deoxyglucarate aldolase (GLCRAL), EC 4.1.2.20
   5-Dehydro-4-deoxy-D-glucarate → 2-Hydroxy-3-oxopropanoate + Pyruvate  (cytosol)
   Genes: WP_001564145.1 or A1UO_RS08225

5. 2-dehydro-3-deoxyglucarate aldolase (EC 4.1.2.20) (2DH3DGLCA)
   2-Hydroxy-3-oxopropanoate + Pyruvate ⇌ 2-Dehydro-3-deoxy-D-glucarate  (cytosol)
   Genes: WP_001564145.1 or A1UO_RS08225

6. glucarate dehydratase (GLCRD), EC 4.2.1.40
   D-glucarate(2-) → 5-Dehydro-4-deoxy-D-glucarate + H2O  (cytosol)
   Genes: A1UO_RS10605 or WP_001551565.1

7. D-glucarate hydro-lyase (GLCRHL), EC 4.2.1.40
   D-glucarate(2-) → 2-Dehydro-3-deoxy-D-glucarate + H2O  (cytosol)
   Genes: WP_001551565.1 or A1UO_RS10605

8. L-Gulono-1,4-lactone lactonohydrolase (LGCN14LACH)
   L-gulono-1,4-lactone + H2O ⇌ L-gulonate + H+  (cytosol)
   Genes: WP_000635534.1